achromobactin biosynthesis in Edwardsiella tarda
Subsystem of Generated by homology with MetaCyc database (JunGeng/Microbiota-D3), a genome-scale metabolic model of Edwardsiella tarda. It holds 5 reactions and 2 genes.

1. citrate:serine ligase (RXN-11607)
   ATP + citrate + L-serine => AMP + O-citryl-L-serine + diphosphate  (system)
   Genes: K8O98_RS11500 [WP_005286899.1]
   Evidence: PMID 19482931

2. diaminobutyryl-citryl-ethanolamino-alpha-ketoglutarate synthetase (RXN-11612)
   2-oxoglutarate + ATP + diaminobutyryl-citryl-ethanolamine => AMP + diaminobutyryl-citryl-ethanolamino-alpha-ketoglutarate + diphosphate + H+  (system)
   Genes: WP_005286893.1
   Evidence: PMID 19482931

3. diaminobutyryl-citryl-ethanolamino-alpha-ketoglutarate:alpha-ketoglutarate ligase (RXN-11614)
   2-oxoglutarate + ATP + diaminobutyryl-citryl-ethanolamino-alpha-ketoglutarate => AMP + achromobactin + diphosphate + H+  (system)
   Genes: WP_005286893.1
   Evidence: PMID 19482931

4. alpha-ketoglutaryl-diaminobutyryl-citryl-ethanolamine synthetase (RXN-11611)
   2-oxoglutarate + ATP + diaminobutyryl-citryl-ethanolamine => AMP + alpha-ketoglutaryl-diaminobutyryl-citryl-ethanolamine + diphosphate + H+  (system)
   Genes: WP_005286893.1
   Evidence: PMID 19482931

5. alpha-ketoglutaryl-diaminobutyryl-citryl-ethanolamine:alpha-ketoglutarate ligase (RXN-11613)
   2-oxoglutarate + ATP + alpha-ketoglutaryl-diaminobutyryl-citryl-ethanolamine => AMP + achromobactin + diphosphate + H+  (system)
   Genes: WP_005286893.1
   Evidence: PMID 19482931

Genes: K8O98_RS11500, WP_005286893.1